bin_101 (msysbio/microbetag): Glycine and Serine Metabolism
Organism: an organism or community that the file does not name
7 reactions and 6 genes.
The model file names no subsystems; reactions are grouped by the subsystem or pathway that their identifiers have in BiGG, VMH, KEGG or MetaCyc, so a group may be only a fragment of its pathway.

1. Alanine glyoxylate aminotransferase  irreversible (AGTi), EC 2.6.1.44
   L-Alanine + Glyoxylate <=> Glycine + Pyruvate  (cytosol)
   Genes: c_000000020817_1_918__

2. Glycine hydroxymethyltransferase, reversible (GHMT2r), EC 2.1.2.1
   L-Serine + 5,6,7,8-Tetrahydrofolate <=> Glycine + H2O + 5,10-Methylenetetrahydrofolate  (cytosol)
   Genes: c_000000002415_4844_8323__

3. Glycine C-acetyltransferase (GLYAT), EC 2.3.1.29, 2.3.1.37
   Acetyl-CoA + Glycine <=> L-2-Amino-3-oxobutanoate + Coenzyme A  (cytosol)
   Genes: c_000000048118_4518_5741__

4. Glycerate kinase (GLYCK2), EC 2.7.1.165, 2.7.1.31
   ATP + (R)-Glycerate => D-Glycerate 2-phosphate + ADP + H+  (cytosol)
   Genes: c_000000009178_37638_38996__

5. Phosphoglycerate dehydrogenase (PGCD), EC 1.1.1.95
   3-Phospho-D-glycerate + Nicotinamide adenine dinucleotide => 3-Phosphohydroxypyruvate + H+ + Nicotinamide adenine dinucleotide - reduced  (cytosol)
   Genes: c_000000020817_929_1837__

6. Phosphoserine transaminase (PSERT), EC 2.6.1.52
   3-Phosphohydroxypyruvate + L-Glutamate => 2-Oxoglutarate + O-Phospho-L-serine  (cytosol)
   Genes: c_000000020817_1_918__

7. L-threonine dehydrogenase (THRD), EC 1.1.1.103
   Nicotinamide adenine dinucleotide + L-Threonine => L-2-Amino-3-oxobutanoate + H+ + Nicotinamide adenine dinucleotide - reduced  (cytosol)
   Genes: c_000000048118_5913_6869__